One subsystem of pcSecPichia_NG (edkerk/pcSecYeastSpecies), a genome-scale metabolic model of Komagataella phaffii GS115: 6184 reactions and 186 genes (part 17 of 29).
The model file names no subsystems; reactions are grouped by the subsystem or pathway that their identifiers have in BiGG, VMH, KEGG or MetaCyc, so a group may be only a fragment of its pathway.

3557. PAS_chr3_0218_export sp to cytosol
   PAS_chr3_0218_sp [endoplasmic reticulum] => PAS_chr3_0218_sp [cytoplasm]

3558. PAS_chr3_0218_ERADM_sec_Sbh1p_Sss1p_Ssh1p_Cdc48p_Ubx2p_Ufd1p_Npl4p_complex
   8 Ubiquitin_for_Transfer [cytoplasm] + PAS_chr3_0218_misf_G5 [endoplasmic reticulum] => 8 Ubiquitin [cytoplasm] + PAS_chr3_0218_misf_G6 [cytoplasm]

3559. PAS_chr3_0218_COPII_common_ERGLA_Sec12p_Sar1p_Sec23p_Sec24p_Erv29p COPII formation
   PAS_chr3_0218_COP_coated [endoplasmic reticulum] => PAS_chr3_0218_COP_coated [cytoplasm]

3560. PAS_chr3_0218_COPII_common_ERGLA_Ypt1p_Uso1p_bug1p_Bet3p_Bet5p_Trs20p_Trs23p_Trs31p_Trs33p COPII fusion
   H2O [cytoplasm] + GTP [cytoplasm] + PAS_chr3_0218_COP_coated [cytoplasm] => H+ [cytoplasm] + Phosphate [cytoplasm] + GDP [cytoplasm] + PAS_chr3_0218 [Golgi]

3561. PAS chr3 0218 mature GLER COPI formation Arf1p Gea2p Rer1p Erd2p Cop1p Sec26p Sec27p Sec21p Ret2p Sec28p Ret3p
   2 H2O [cytoplasm] + 2 GTP [cytoplasm] + PAS_chr3_0218_mature [Golgi] => 2 H+ [cytoplasm] + 2 Phosphate [cytoplasm] + 2 GDP [cytoplasm] + PAS_chr3_0218_mature_COPI_G1 [cytoplasm]

3562. PAS chr3 0218 mature GLER COPI uncoating and fission Rer1p Ret2p Cop1p Sec27p Sec21p Bet1p
   PAS_chr3_0218_mature_COPI_G1 [cytoplasm] => PAS_chr3_0218_mature [endoplasmic reticulum]

3563. PAS_chr3_0218_mature_GLER3_final demand
   PAS_chr3_0218_mature [endoplasmic reticulum] => PAS_chr3_0218_folding [endoplasmic reticulum membrane]

3564. TRIGS_PP_no_2_fwd_complex_formation
   PAS_chr3_0218_folding [endoplasmic reticulum membrane] => TRIGS_PP_no_2_fwd_complex [cytoplasm]

3565. TAGL_PP_no_2_fwd_complex_formation
   PAS_chr3_0218_folding [endoplasmic reticulum membrane] => TAGL_PP_no_2_fwd_complex [cytoplasm]

3566. PAS_chr3_0222_Post_translation_PSTA_sec_BIP_NEFS_complex
   6 H2O [cytoplasm] + 6 ATP [cytoplasm] + PAS_chr3_0222_translocate_3 [cytoplasm] => 6 H+ [cytoplasm] + 6 Phosphate [cytoplasm] + 6 ADP [cytoplasm] + PAS_chr3_0222 [endoplasmic reticulum]

3567. PAS_chr3_0222_Signal peptidase
   H2O [cytoplasm] + PAS_chr3_0222_translocate_3 [cytoplasm] => PAS_chr3_0222 [endoplasmic reticulum] + PAS_chr3_0222_sp [endoplasmic reticulum]

3568. PAS_chr3_0222_export sp to cytosol
   PAS_chr3_0222_sp [endoplasmic reticulum] => PAS_chr3_0222_sp [cytoplasm]

3569. PAS chr3 0222 OG M1 ERADM sec Sbh1p Sss1p Ssh1p Cdc48p Ubx2p Ufd1p Npl4p complex
   8 Ubiquitin_for_Transfer [cytoplasm] + PAS_chr3_0222_OG_M1_misf_G5 [endoplasmic reticulum] => 8 Ubiquitin [cytoplasm] + PAS_chr3_0222_OG_M1_misf_G6 [cytoplasm]

3570. PAS chr3 0222 OG M1 ERAD sec Dsk2p Rad23p Png1p Uba1p complex
   PAS_chr3_0222_OG_M1_misf_G6 [cytoplasm] => D-Mannose [endoplasmic reticulum] + PAS_chr3_0222_misfolding [cytoplasm]

3571. PAS_chr3_0222_OG_M1_COPII_common_ERGLA_Sec12p_Sar1p_Sec23p_Sec24p_Erv29p COPII formation
   PAS_chr3_0222_OG_M1_COP_coated [endoplasmic reticulum] => PAS_chr3_0222_OG_M1_COP_coated [cytoplasm]

3572. PAS_chr3_0222_OG_M1_COPII_common_ERGLA_Ypt1p_Uso1p_bug1p_Bet3p_Bet5p_Trs20p_Trs23p_Trs31p_Trs33p COPII fusion
   H2O [cytoplasm] + GTP [cytoplasm] + PAS_chr3_0222_OG_M1_COP_coated [cytoplasm] => H+ [cytoplasm] + Phosphate [cytoplasm] + GDP [cytoplasm] + PAS_chr3_0222_OG_M1 [Golgi]

3573. PAS chr3 0222 OG M1 GOG G1 mature GLER COPI formation Arf1p Gea2p Rer1p Erd2p Cop1p Sec26p Sec27p Sec21p Ret2p Sec28p Ret3p
   2 H2O [cytoplasm] + 2 GTP [cytoplasm] + PAS_chr3_0222_OG_M1_GOG_G1_mature [Golgi] => 2 H+ [cytoplasm] + 2 Phosphate [cytoplasm] + 2 GDP [cytoplasm] + PAS_chr3_0222_OG_M1_GOG_G1_mature_COPI_G1 [cytoplasm]

3574. PAS chr3 0222 OG M1 GOG G1 mature GLER COPI uncoating and fission Rer1p Ret2p Cop1p Sec27p Sec21p Bet1p
   PAS_chr3_0222_OG_M1_GOG_G1_mature_COPI_G1 [cytoplasm] => PAS_chr3_0222_mature [endoplasmic reticulum]

3575. PAS_chr3_0222_OG_M1_GOG_G1_mature_GLER3_final demand
   PAS_chr3_0222_mature [endoplasmic reticulum] => PAS_chr3_0222_folding [endoplasmic reticulum membrane]

3576. FAE3_14_no_1_fwd_complex_formation
   PAS_chr3_0222_folding [endoplasmic reticulum membrane] => FAE3_14_no_1_fwd_complex [cytoplasm]

3577. FAE3_16_no_1_fwd_complex_formation
   PAS_chr3_0222_folding [endoplasmic reticulum membrane] => FAE3_16_no_1_fwd_complex [cytoplasm]

3578. FAE3_18_no_1_fwd_complex_formation
   PAS_chr3_0222_folding [endoplasmic reticulum membrane] => FAE3_18_no_1_fwd_complex [cytoplasm]

3579. FAE3_20_no_1_fwd_complex_formation
   PAS_chr3_0222_folding [endoplasmic reticulum membrane] => FAE3_20_no_1_fwd_complex [cytoplasm]

3580. FAE3_22_no_1_fwd_complex_formation
   PAS_chr3_0222_folding [endoplasmic reticulum membrane] => FAE3_22_no_1_fwd_complex [cytoplasm]

3581. FAE3_24_no_1_fwd_complex_formation
   PAS_chr3_0222_folding [endoplasmic reticulum membrane] => FAE3_24_no_1_fwd_complex [cytoplasm]

3582. FAE3_26_no_1_fwd_complex_formation
   PAS_chr3_0222_folding [endoplasmic reticulum membrane] => FAE3_26_no_1_fwd_complex [cytoplasm]

3583. Importing PAS_chr3_0225 into p
   PAS_chr3_0225_peptide [cytoplasm] => PAS_chr3_0225_peptide [peroxisome]

3584. export PAS_chr3_0225 subunit from p
   PAS_chr3_0225_subunit [peroxisome] => PAS_chr3_0225_subunit [cytoplasm]

3585. Importing PAS_chr3_0226 into vm
   PAS_chr3_0226_peptide [cytoplasm] => PAS_chr3_0226_peptide [vacuolar membrane]

3586. export PAS_chr3_0226 subunit from vm
   PAS_chr3_0226_subunit [vacuolar membrane] => PAS_chr3_0226_subunit [cytoplasm]

3587. PAS_chr3_0236_Post_translation_PSTA_sec_BIP_NEFS_complex
   8 H2O [cytoplasm] + 8 ATP [cytoplasm] + PAS_chr3_0236_translocate_3 [cytoplasm] => 8 H+ [cytoplasm] + 8 Phosphate [cytoplasm] + 8 ADP [cytoplasm] + PAS_chr3_0236 [endoplasmic reticulum]

3588. PAS_chr3_0236_Signal peptidase
   H2O [cytoplasm] + PAS_chr3_0236_translocate_3 [cytoplasm] => PAS_chr3_0236 [endoplasmic reticulum] + PAS_chr3_0236_sp [endoplasmic reticulum]

3589. PAS_chr3_0236_export sp to cytosol
   PAS_chr3_0236_sp [endoplasmic reticulum] => PAS_chr3_0236_sp [cytoplasm]

3590. PAS_chr3_0236_ERADM_sec_Sbh1p_Sss1p_Ssh1p_Cdc48p_Ubx2p_Ufd1p_Npl4p_complex
   8 Ubiquitin_for_Transfer [cytoplasm] + PAS_chr3_0236_misf_G5 [endoplasmic reticulum] => 8 Ubiquitin [cytoplasm] + PAS_chr3_0236_misf_G6 [cytoplasm]

3591. PAS_chr3_0236_COPII_common_ERGLA_Sec12p_Sar1p_Sec23p_Sec24p_Erv29p COPII formation
   PAS_chr3_0236_COP_coated [endoplasmic reticulum] => PAS_chr3_0236_COP_coated [cytoplasm]

3592. PAS_chr3_0236_COPII_common_ERGLA_Ypt1p_Uso1p_bug1p_Bet3p_Bet5p_Trs20p_Trs23p_Trs31p_Trs33p COPII fusion
   H2O [cytoplasm] + GTP [cytoplasm] + PAS_chr3_0236_COP_coated [cytoplasm] => H+ [cytoplasm] + Phosphate [cytoplasm] + GDP [cytoplasm] + PAS_chr3_0236 [Golgi]

3593. PAS chr3 0236 mature GLER COPI formation Arf1p Gea2p Rer1p Erd2p Cop1p Sec26p Sec27p Sec21p Ret2p Sec28p Ret3p
   2 H2O [cytoplasm] + 2 GTP [cytoplasm] + PAS_chr3_0236_mature [Golgi] => 2 H+ [cytoplasm] + 2 Phosphate [cytoplasm] + 2 GDP [cytoplasm] + PAS_chr3_0236_mature_COPI_G1 [cytoplasm]

3594. PAS chr3 0236 mature GLER COPI uncoating and fission Rer1p Ret2p Cop1p Sec27p Sec21p Bet1p
   PAS_chr3_0236_mature_COPI_G1 [cytoplasm] => PAS_chr3_0236_mature [endoplasmic reticulum]

3595. PAS_chr3_0236_mature_GLER3_final demand
   PAS_chr3_0236_mature [endoplasmic reticulum] => PAS_chr3_0236_folding [endoplasmic reticulum membrane]

3596. FAE1_22_no_2_fwd_complex_formation
   PAS_chr3_0236_folding [endoplasmic reticulum membrane] => FAE1_22_no_2_fwd_complex [cytoplasm]

3597. FAE1_24_no_2_fwd_complex_formation
   PAS_chr3_0236_folding [endoplasmic reticulum membrane] => FAE1_24_no_2_fwd_complex [cytoplasm]

3598. FAE1_26_no_1_fwd_complex_formation
   PAS_chr3_0236_folding [endoplasmic reticulum membrane] => FAE1_26_no_1_fwd_complex [cytoplasm]

3599. Importing PAS_chr3_0244 into n
   PAS_chr3_0244_peptide [cytoplasm] => PAS_chr3_0244_peptide [nucleus]

3600. export PAS_chr3_0244 subunit from n
   PAS_chr3_0244_subunit [nucleus] => PAS_chr3_0244_subunit [cytoplasm]

3601. PAS_chr3_0252_Post_translation_PSTA_sec_BIP_NEFS_complex
   11 H2O [cytoplasm] + 11 ATP [cytoplasm] + PAS_chr3_0252_translocate_3 [cytoplasm] => 11 H+ [cytoplasm] + 11 Phosphate [cytoplasm] + 11 ADP [cytoplasm] + PAS_chr3_0252 [endoplasmic reticulum]

3602. PAS_chr3_0252_Signal peptidase
   H2O [cytoplasm] + PAS_chr3_0252_translocate_3 [cytoplasm] => PAS_chr3_0252 [endoplasmic reticulum] + PAS_chr3_0252_sp [endoplasmic reticulum]

3603. PAS_chr3_0252_export sp to cytosol
   PAS_chr3_0252_sp [endoplasmic reticulum] => PAS_chr3_0252_sp [cytoplasm]

3604. PAS chr3 0252 M9 ERADM sec Sbh1p Sss1p Ssh1p Cdc48p Ubx2p Ufd1p Npl4p complex
   8 Ubiquitin_for_Transfer [cytoplasm] + PAS_chr3_0252_M9_misf_G5 [endoplasmic reticulum] => 8 Ubiquitin [cytoplasm] + PAS_chr3_0252_M9_misf_G6 [cytoplasm]

3605. PAS chr3 0252 M9 ERAD sec Dsk2p Rad23p Png1p Uba1p complex
   PAS_chr3_0252_M9_misf_G6 [cytoplasm] => 2 N-Acetyl-D-glucosamine 1-phosphate [cytoplasm] + 7 D-Mannose [endoplasmic reticulum] + PAS_chr3_0252_misfolding [cytoplasm]

3606. PAS_chr3_0252_M8_COPII_common_ERGLA_Sec12p_Sar1p_Sec23p_Sec24p_Erv29p COPII formation
   PAS_chr3_0252_M8_COP_coated [endoplasmic reticulum] => PAS_chr3_0252_M8_COP_coated [cytoplasm]

3607. PAS_chr3_0252_M8_COPII_common_ERGLA_Ypt1p_Uso1p_bug1p_Bet3p_Bet5p_Trs20p_Trs23p_Trs31p_Trs33p COPII fusion
   H2O [cytoplasm] + GTP [cytoplasm] + PAS_chr3_0252_M8_COP_coated [cytoplasm] => H+ [cytoplasm] + Phosphate [cytoplasm] + GDP [cytoplasm] + PAS_chr3_0252_M8 [Golgi]

3608. PAS chr3 0252 M8 GNG M3GNA4G2S2 mature GLER COPI formation Arf1p Gea2p Rer1p Erd2p Cop1p Sec26p Sec27p Sec21p Ret2p Sec28p Ret3p
   2 H2O [cytoplasm] + 2 GTP [cytoplasm] + PAS_chr3_0252_M8_GNG_M3GNA4G2S2_mature [Golgi] => 2 H+ [cytoplasm] + 2 Phosphate [cytoplasm] + 2 GDP [cytoplasm] + PAS_chr3_0252_M8_GNG_M3GNA4G2S2_mature_COPI_G1 [cytoplasm]

3609. PAS chr3 0252 M8 GNG M3GNA4G2S2 mature GLER COPI uncoating and fission Rer1p Ret2p Cop1p Sec27p Sec21p Bet1p
   PAS_chr3_0252_M8_GNG_M3GNA4G2S2_mature_COPI_G1 [cytoplasm] => PAS_chr3_0252_mature [endoplasmic reticulum]

3610. PAS_chr3_0252_M8_GNG_M3GNA4G2S2_mature_GLER3_final demand
   PAS_chr3_0252_mature [endoplasmic reticulum] => PAS_chr3_0252_folding [endoplasmic reticulum membrane]

3611. ZYMSTESTH_PP_no_1_fwd_complex_formation
   PAS_chr3_0252_folding [endoplasmic reticulum membrane] => ZYMSTESTH_PP_no_1_fwd_complex [cytoplasm]

3612. EPISTESTH_PP_no_1_fwd_complex_formation
   PAS_chr3_0252_folding [endoplasmic reticulum membrane] => EPISTESTH_PP_no_1_fwd_complex [cytoplasm]

3613. ERGSTESTH_PP_no_1_fwd_complex_formation
   PAS_chr3_0252_folding [endoplasmic reticulum membrane] => ERGSTESTH_PP_no_1_fwd_complex [cytoplasm]

3614. FECOSTESTH_PP_no_1_fwd_complex_formation
   PAS_chr3_0252_folding [endoplasmic reticulum membrane] => FECOSTESTH_PP_no_1_fwd_complex [cytoplasm]

3615. LANOSTESTH_PP_no_1_fwd_complex_formation
   PAS_chr3_0252_folding [endoplasmic reticulum membrane] => LANOSTESTH_PP_no_1_fwd_complex [cytoplasm]

3616. Importing PAS_chr3_0255 into m
   PAS_chr3_0255_peptide [cytoplasm] => PAS_chr3_0255_peptide [mitochondrion]

3617. export PAS_chr3_0255 subunit from m
   PAS_chr3_0255_subunit [mitochondrion] => PAS_chr3_0255_subunit [cytoplasm]

3618. Importing PAS_chr3_0264 into m
   PAS_chr3_0264_peptide [cytoplasm] => PAS_chr3_0264_peptide [mitochondrion]

3619. export PAS_chr3_0264 subunit from m
   PAS_chr3_0264_subunit [mitochondrion] => PAS_chr3_0264_subunit [cytoplasm]

3620. PAS_chr3_0271_Post_translation_PSTA_sec_BIP_NEFS_complex
   14 H2O [cytoplasm] + 14 ATP [cytoplasm] + PAS_chr3_0271_translocate_3 [cytoplasm] => 14 H+ [cytoplasm] + 14 Phosphate [cytoplasm] + 14 ADP [cytoplasm] + PAS_chr3_0271 [endoplasmic reticulum]

3621. PAS_chr3_0271_Signal peptidase
   H2O [cytoplasm] + PAS_chr3_0271_translocate_3 [cytoplasm] => PAS_chr3_0271 [endoplasmic reticulum] + PAS_chr3_0271_sp [endoplasmic reticulum]

3622. PAS_chr3_0271_export sp to cytosol
   PAS_chr3_0271_sp [endoplasmic reticulum] => PAS_chr3_0271_sp [cytoplasm]

3623. PAS_chr3_0271_ERADM_sec_Sbh1p_Sss1p_Ssh1p_Cdc48p_Ubx2p_Ufd1p_Npl4p_complex
   8 Ubiquitin_for_Transfer [cytoplasm] + PAS_chr3_0271_misf_G5 [endoplasmic reticulum] => 8 Ubiquitin [cytoplasm] + PAS_chr3_0271_misf_G6 [cytoplasm]

3624. PAS_chr3_0271_COPII_common_ERGLA_Sec12p_Sar1p_Sec23p_Sec24p_Erv29p COPII formation
   PAS_chr3_0271_COP_coated [endoplasmic reticulum] => PAS_chr3_0271_COP_coated [cytoplasm]

3625. PAS_chr3_0271_COPII_common_ERGLA_Ypt1p_Uso1p_bug1p_Bet3p_Bet5p_Trs20p_Trs23p_Trs31p_Trs33p COPII fusion
   H2O [cytoplasm] + GTP [cytoplasm] + PAS_chr3_0271_COP_coated [cytoplasm] => H+ [cytoplasm] + Phosphate [cytoplasm] + GDP [cytoplasm] + PAS_chr3_0271 [Golgi]

3626. PAS chr3 0271 mature GLER COPI formation Arf1p Gea2p Rer1p Erd2p Cop1p Sec26p Sec27p Sec21p Ret2p Sec28p Ret3p
   2 H2O [cytoplasm] + 2 GTP [cytoplasm] + PAS_chr3_0271_mature [Golgi] => 2 H+ [cytoplasm] + 2 Phosphate [cytoplasm] + 2 GDP [cytoplasm] + PAS_chr3_0271_mature_COPI_G1 [cytoplasm]

3627. PAS chr3 0271 mature GLER COPI uncoating and fission Rer1p Ret2p Cop1p Sec27p Sec21p Bet1p
   PAS_chr3_0271_mature_COPI_G1 [cytoplasm] => PAS_chr3_0271_mature [endoplasmic reticulum]

3628. PAS_chr3_0271_mature_GLER3_final demand
   PAS_chr3_0271_mature [endoplasmic reticulum] => PAS_chr3_0271_folding [endoplasmic reticulum membrane]

3629. LPEAT_PP_no_1_fwd_complex_formation
   PAS_chr3_0271_folding [endoplasmic reticulum membrane] => LPEAT_PP_no_1_fwd_complex [cytoplasm]

3630. AGAT_PP_no_2_fwd_complex_formation
   PAS_chr3_0271_folding [endoplasmic reticulum membrane] => AGAT_PP_no_2_fwd_complex [cytoplasm]

3631. LPCAT_PP_no_1_fwd_complex_formation
   PAS_chr3_0271_folding [endoplasmic reticulum membrane] => LPCAT_PP_no_1_fwd_complex [cytoplasm]

3632. PAS_chr3_0282_Post_translation_PSTA_sec_BIP_NEFS_complex
   17 H2O [cytoplasm] + 17 ATP [cytoplasm] + PAS_chr3_0282_translocate_3 [cytoplasm] => 17 H+ [cytoplasm] + 17 Phosphate [cytoplasm] + 17 ADP [cytoplasm] + PAS_chr3_0282 [endoplasmic reticulum]

3633. PAS_chr3_0282_Signal peptidase
   H2O [cytoplasm] + PAS_chr3_0282_translocate_3 [cytoplasm] => PAS_chr3_0282 [endoplasmic reticulum] + PAS_chr3_0282_sp [endoplasmic reticulum]

3634. PAS_chr3_0282_export sp to cytosol
   PAS_chr3_0282_sp [endoplasmic reticulum] => PAS_chr3_0282_sp [cytoplasm]

3635. PAS_chr3_0282_Survaliancecplx formation of misfoled protein_Yos9p_Hrd1p_Hrd3p
   8 Ubiquitin_for_Transfer [cytoplasm] + PAS_chr3_0282_misf_G5 [endoplasmic reticulum] => 8 Ubiquitin [cytoplasm] + PAS_chr3_0282_misf_G6 [cytoplasm]

3636. PAS_chr3_0282_COPII_common_ERGLA_Sec12p_Sar1p_Sec23p_Sec24p_Erv29p COPII formation
   PAS_chr3_0282_COP_coated [endoplasmic reticulum] => PAS_chr3_0282_COP_coated [cytoplasm]

3637. PAS_chr3_0282_COPII_common_ERGLA_Ypt1p_Uso1p_bug1p_Bet3p_Bet5p_Trs20p_Trs23p_Trs31p_Trs33p COPII fusion
   H2O [cytoplasm] + GTP [cytoplasm] + PAS_chr3_0282_COP_coated [cytoplasm] => H+ [cytoplasm] + Phosphate [cytoplasm] + GDP [cytoplasm] + PAS_chr3_0282 [Golgi]

3638. PAS chr3 0282 mature LDSV Arf1p Sec3p Sec5p Sec6p Sec8p Sec10p Sec15p Exo70p Exo84p Sec4p Chc1p Clc1p
   H2O [cytoplasm] + GTP [cytoplasm] + PAS_chr3_0282_mature [Golgi] => H+ [cytoplasm] + Phosphate [cytoplasm] + GDP [cytoplasm] + PAS_chr3_0282_folding [cell envelope]

3639. UREAt_no_3_fwd_complex_formation
   PAS_chr3_0282_folding [cell envelope] => UREAt_no_3_fwd_complex [cytoplasm]

3640. PAS_chr3_0291_Post_translation_PSTB_sec_Get1_Get2_complex
   PAS_chr3_0291_translocate_2 [cytoplasm] => PAS_chr3_0291 [endoplasmic reticulum]

3641. PAS_chr3_0291_GPI_G6_Survaliancecplx formation of misfoled protein_Yos9p_Hrd1p_Hrd3p
   8 Ubiquitin_for_Transfer [cytoplasm] + PAS_chr3_0291_GPI_G6_misf_G5 [endoplasmic reticulum] => 8 Ubiquitin [cytoplasm] + PAS_chr3_0291_GPI_G6_misf_G6 [cytoplasm]

3642. PAS_chr3_0291_GPI_G6_COPII_GPI_ERGLB_Sec13p_Sec31p_Sec16p_Sed4p_Sec5p_Sec17p COPII formation
   PAS_chr3_0291_GPI_G6_GPI_G1_COP [endoplasmic reticulum] => PAS_chr3_0291_GPI_G6_GPI_G2_COP [cytoplasm]

3643. PAS_chr3_0291_GPI_G6_COPII_GPI_ERGLB_Ypt1p_Uso1p_Bet3p_Bet5p_Trs20p_Trs23p_Trs31p_Trs33p_complex COPII fusion
   H2O [cytoplasm] + GTP [cytoplasm] + PAS_chr3_0291_GPI_G6_GPI_G2_COP [cytoplasm] => H+ [cytoplasm] + Phosphate [cytoplasm] + GDP [cytoplasm] + PAS_chr3_0291_GPI_G6 [Golgi]

3644. PAS chr3 0291 GPI G6 mature transportFromGolgiToOthercompartment
   PAS_chr3_0291_GPI_G6_mature [Golgi] => PAS_chr3_0291_folding [mitochondrion]

3645. Coq1_no_1_fwd_complex_formation
   PAS_chr3_0291_folding [mitochondrion] => Coq1_no_1_fwd_complex [cytoplasm]

3646. HBZOPT6m_no_1_fwd_complex_formation
   PAS_chr3_0291_folding [mitochondrion] => HBZOPT6m_no_1_fwd_complex [cytoplasm]

3647. Importing PAS_chr3_0295 into vm
   PAS_chr3_0295_peptide [cytoplasm] => PAS_chr3_0295_peptide [vacuolar membrane]

3648. export PAS_chr3_0295 subunit from vm
   PAS_chr3_0295_subunit [vacuolar membrane] => PAS_chr3_0295_subunit [cytoplasm]

3649. PAS_chr3_0305_Post_translation_PSTA_sec_BIP_NEFS_complex
   8 H2O [cytoplasm] + 8 ATP [cytoplasm] + PAS_chr3_0305_translocate_3 [cytoplasm] => 8 H+ [cytoplasm] + 8 Phosphate [cytoplasm] + 8 ADP [cytoplasm] + PAS_chr3_0305 [endoplasmic reticulum]

3650. PAS_chr3_0305_Signal peptidase
   H2O [cytoplasm] + PAS_chr3_0305_translocate_3 [cytoplasm] => PAS_chr3_0305 [endoplasmic reticulum] + PAS_chr3_0305_sp [endoplasmic reticulum]

3651. PAS_chr3_0305_export sp to cytosol
   PAS_chr3_0305_sp [endoplasmic reticulum] => PAS_chr3_0305_sp [cytoplasm]

3652. PAS_chr3_0305_Survaliancecplx formation of misfoled protein_Yos9p_Hrd1p_Hrd3p
   8 Ubiquitin_for_Transfer [cytoplasm] + PAS_chr3_0305_misf_G5 [endoplasmic reticulum] => 8 Ubiquitin [cytoplasm] + PAS_chr3_0305_misf_G6 [cytoplasm]

3653. PAS_chr3_0305_COPII_common_ERGLA_Sec12p_Sar1p_Sec23p_Sec24p_Erv29p COPII formation
   PAS_chr3_0305_COP_coated [endoplasmic reticulum] => PAS_chr3_0305_COP_coated [cytoplasm]

3654. PAS_chr3_0305_COPII_common_ERGLA_Ypt1p_Uso1p_Bet3p_Bet5p_Trs20p_Trs23p_Trs31p_Trs33p COPII fusion
   H2O [cytoplasm] + GTP [cytoplasm] + PAS_chr3_0305_COP_coated [cytoplasm] => H+ [cytoplasm] + Phosphate [cytoplasm] + GDP [cytoplasm] + PAS_chr3_0305 [Golgi]

3655. PAS chr3 0305 mature GLER COPI formation Arf1p Gea2p Rer1p Erd2p Cop1p Sec26p Sec27p Sec21p Ret2p Sec28p Ret3p
   2 H2O [cytoplasm] + 2 GTP [cytoplasm] + PAS_chr3_0305_mature [Golgi] => 2 H+ [cytoplasm] + 2 Phosphate [cytoplasm] + 2 GDP [cytoplasm] + PAS_chr3_0305_mature_COPI_G1 [cytoplasm]

3656. PAS chr3 0305 mature GLER COPI uncoating and fission Rer1p Ret2p Cop1p Sec27p Sec21p Bet1p
   PAS_chr3_0305_mature_COPI_G1 [cytoplasm] => PAS_chr3_0305_mature [endoplasmic reticulum]

3657. PAS_chr3_0306_Post_translation_PSTA_sec_BIP_NEFS_complex
   15 H2O [cytoplasm] + 15 ATP [cytoplasm] + PAS_chr3_0306_translocate_3 [cytoplasm] => 15 H+ [cytoplasm] + 15 Phosphate [cytoplasm] + 15 ADP [cytoplasm] + PAS_chr3_0306 [endoplasmic reticulum]

3658. PAS_chr3_0306_Signal peptidase
   H2O [cytoplasm] + PAS_chr3_0306_translocate_3 [cytoplasm] => PAS_chr3_0306 [endoplasmic reticulum] + PAS_chr3_0306_sp [endoplasmic reticulum]

3659. PAS_chr3_0306_export sp to cytosol
   PAS_chr3_0306_sp [endoplasmic reticulum] => PAS_chr3_0306_sp [cytoplasm]

3660. PAS_chr3_0306_GPI_G6_Survaliancecplx formation of misfoled protein_Yos9p_Hrd1p_Hrd3p
   8 Ubiquitin_for_Transfer [cytoplasm] + PAS_chr3_0306_GPI_G6_misf_G5 [endoplasmic reticulum] => 8 Ubiquitin [cytoplasm] + PAS_chr3_0306_GPI_G6_misf_G6 [cytoplasm]

3661. PAS_chr3_0306_GPI_G6_COPII_GPI_ERGLB_Sec13p_Sec31p_Sec16p_Sed4p_Sec5p_Sec17p COPII formation
   PAS_chr3_0306_GPI_G6_GPI_G1_COP [endoplasmic reticulum] => PAS_chr3_0306_GPI_G6_GPI_G2_COP [cytoplasm]

3662. PAS_chr3_0306_GPI_G6_COPII_GPI_ERGLB_Ypt1p_Uso1p_Bet3p_Bet5p_Trs20p_Trs23p_Trs31p_Trs33p_complex COPII fusion
   H2O [cytoplasm] + GTP [cytoplasm] + PAS_chr3_0306_GPI_G6_GPI_G2_COP [cytoplasm] => H+ [cytoplasm] + Phosphate [cytoplasm] + GDP [cytoplasm] + PAS_chr3_0306_GPI_G6 [Golgi]

3663. PAS chr3 0306 GPI G6 mature HDSVI Arf1p Pep12p Swa2p Chc1p Clc1p Apl4p Apl2p Apm1p Aps1p
   H2O [cytoplasm] + GTP [cytoplasm] + PAS_chr3_0306_GPI_G6_mature [Golgi] => H+ [cytoplasm] + Phosphate [cytoplasm] + GDP [cytoplasm] + PAS_chr3_0306_GPI_G6_mature [cell envelope]

3664. PAS chr3 0306 GPI G6 mature HDSVII Vps1p Chc1p Clc1p
   H2O [cytoplasm] + GTP [cytoplasm] + PAS_chr3_0306_GPI_G6_mature [cell envelope] => H+ [cytoplasm] + Phosphate [cytoplasm] + GDP [cytoplasm] + PAS_chr3_0306_folding [extracellular]

3665. 13GS_no_1_fwd_complex_formation
   PAS_chr3_0306_folding [extracellular] => 13GS_no_1_fwd_complex [cytoplasm]

3666. PAS_chr3_0317_Post_translation_PSTA_sec_BIP_NEFS_complex
   11 H2O [cytoplasm] + 11 ATP [cytoplasm] + PAS_chr3_0317_translocate_3 [cytoplasm] => 11 H+ [cytoplasm] + 11 Phosphate [cytoplasm] + 11 ADP [cytoplasm] + PAS_chr3_0317 [endoplasmic reticulum]

3667. PAS_chr3_0317_Signal peptidase
   H2O [cytoplasm] + PAS_chr3_0317_translocate_3 [cytoplasm] => PAS_chr3_0317 [endoplasmic reticulum] + PAS_chr3_0317_sp [endoplasmic reticulum]

3668. PAS_chr3_0317_export sp to cytosol
   PAS_chr3_0317_sp [endoplasmic reticulum] => PAS_chr3_0317_sp [cytoplasm]

3669. PAS_chr3_0317_OG_M1_Survaliancecplx formation of misfoled protein_Yos9p_Hrd1p_Hrd3p
   8 Ubiquitin_for_Transfer [cytoplasm] + PAS_chr3_0317_OG_M1_misf_G5 [endoplasmic reticulum] => 8 Ubiquitin [cytoplasm] + PAS_chr3_0317_OG_M1_misf_G6 [cytoplasm]

3670. PAS chr3 0317 OG M1 ERAD sec Dsk2p Rad23p Png1p Uba1p complex
   PAS_chr3_0317_OG_M1_misf_G6 [cytoplasm] => 2 D-Mannose [endoplasmic reticulum] + PAS_chr3_0317_misfolding [cytoplasm]

3671. PAS_chr3_0317_OG_M1_COPII_common_ERGLA_Sec12p_Sar1p_Sec23p_Sec24p_Erv29p COPII formation
   PAS_chr3_0317_OG_M1_COP_coated [endoplasmic reticulum] => PAS_chr3_0317_OG_M1_COP_coated [cytoplasm]

3672. PAS_chr3_0317_OG_M1_COPII_common_ERGLA_Ypt1p_Uso1p_Bet3p_Bet5p_Trs20p_Trs23p_Trs31p_Trs33p COPII fusion
   H2O [cytoplasm] + GTP [cytoplasm] + PAS_chr3_0317_OG_M1_COP_coated [cytoplasm] => H+ [cytoplasm] + Phosphate [cytoplasm] + GDP [cytoplasm] + PAS_chr3_0317_OG_M1 [Golgi]

3673. PAS chr3 0317 OG M1 GOG G1 mature GLER COPI formation Arf1p Gea2p Rer1p Erd2p Cop1p Sec26p Sec27p Sec21p Ret2p Sec28p Ret3p
   2 H2O [cytoplasm] + 2 GTP [cytoplasm] + PAS_chr3_0317_OG_M1_GOG_G1_mature [Golgi] => 2 H+ [cytoplasm] + 2 Phosphate [cytoplasm] + 2 GDP [cytoplasm] + PAS_chr3_0317_OG_M1_GOG_G1_mature_COPI_G1 [cytoplasm]

3674. PAS chr3 0317 OG M1 GOG G1 mature GLER COPI uncoating and fission Rer1p Ret2p Cop1p Sec27p Sec21p Bet1p
   PAS_chr3_0317_OG_M1_GOG_G1_mature_COPI_G1 [cytoplasm] => PAS_chr3_0317_mature [endoplasmic reticulum]

3675. PAS_chr3_0357 Signal peptidase
   H2O [cytoplasm] + PAS_chr3_0357_translocate_3 [cytoplasm] => PAS_chr3_0357 [endoplasmic reticulum] + PAS_chr3_0357_sp [endoplasmic reticulum]

3676. PAS_chr3_0357_export sp to cytosol
   PAS_chr3_0357_sp [endoplasmic reticulum] => PAS_chr3_0357_sp [cytoplasm]

3677. PAS_chr3_0357_M9_Survaliancecplx formation of misfoled protein_Yos9p_Hrd1p_Hrd3p
   8 Ubiquitin_for_Transfer [cytoplasm] + PAS_chr3_0357_M9_misf_G5 [endoplasmic reticulum] => 8 Ubiquitin [cytoplasm] + PAS_chr3_0357_M9_misf_G6 [cytoplasm]

3678. PAS chr3 0357 M9 ERAD sec Dsk2p Rad23p Png1p Uba1p complex
   PAS_chr3_0357_M9_misf_G6 [cytoplasm] => 4 N-Acetyl-D-glucosamine 1-phosphate [cytoplasm] + 14 D-Mannose [endoplasmic reticulum] + PAS_chr3_0357_misfolding [cytoplasm]

3679. PAS_chr3_0357_M8_COPII_common_ERGLA_Sec12p_Sar1p_Sec23p_Sec24p_Erv29p COPII formation
   PAS_chr3_0357_M8_COP_coated [endoplasmic reticulum] => PAS_chr3_0357_M8_COP_coated [cytoplasm]

3680. PAS_chr3_0357_M8_COPII_common_ERGLA_Ypt1p_Uso1p_bug1p_Bet3p_Bet5p_Trs20p_Trs23p_Trs31p_Trs33p COPII fusion
   H2O [cytoplasm] + GTP [cytoplasm] + PAS_chr3_0357_M8_COP_coated [cytoplasm] => H+ [cytoplasm] + Phosphate [cytoplasm] + GDP [cytoplasm] + PAS_chr3_0357_M8 [Golgi]

3681. PAS chr3 0357 M8 GNG M3GNA4G2S2 mature transportFromGolgiToOthercompartment
   PAS_chr3_0357_M8_GNG_M3GNA4G2S2_mature [Golgi] => PAS_chr3_0357_folding [Golgi membrane]

3682. GLCCERS16d4_no_1_fwd_complex_formation
   PAS_chr3_0357_folding [Golgi membrane] => GLCCERS16d4_no_1_fwd_complex [cytoplasm]

3683. GLCCERS16d8_no_1_fwd_complex_formation
   PAS_chr3_0357_folding [Golgi membrane] => GLCCERS16d8_no_1_fwd_complex [cytoplasm]

3684. GLCCERS16m9_no_1_fwd_complex_formation
   PAS_chr3_0357_folding [Golgi membrane] => GLCCERS16m9_no_1_fwd_complex [cytoplasm]

3685. GLCCERS18_no_1_fwd_complex_formation
   PAS_chr3_0357_folding [Golgi membrane] => GLCCERS18_no_1_fwd_complex [cytoplasm]

3686. GLCCERS18d4_no_1_fwd_complex_formation
   PAS_chr3_0357_folding [Golgi membrane] => GLCCERS18d4_no_1_fwd_complex [cytoplasm]

3687. GLCCERS18d8_no_1_fwd_complex_formation
   PAS_chr3_0357_folding [Golgi membrane] => GLCCERS18d8_no_1_fwd_complex [cytoplasm]

3688. GLCCERS18m9_no_1_fwd_complex_formation
   PAS_chr3_0357_folding [Golgi membrane] => GLCCERS18m9_no_1_fwd_complex [cytoplasm]

3689. Importing PAS_chr3_0365 into m
   PAS_chr3_0365_peptide [cytoplasm] => PAS_chr3_0365_peptide [mitochondrion]

3690. export PAS_chr3_0365 subunit from m
   PAS_chr3_0365_subunit [mitochondrion] => PAS_chr3_0365_subunit [cytoplasm]

3691. PAS_chr3_0368_Post_translation_PSTA_sec_BIP_NEFS_complex
   30 H2O [cytoplasm] + 30 ATP [cytoplasm] + PAS_chr3_0368_translocate_3 [cytoplasm] => 30 H+ [cytoplasm] + 30 Phosphate [cytoplasm] + 30 ADP [cytoplasm] + PAS_chr3_0368 [endoplasmic reticulum]

3692. PAS_chr3_0368_Signal peptidase
   H2O [cytoplasm] + PAS_chr3_0368_translocate_3 [cytoplasm] => PAS_chr3_0368 [endoplasmic reticulum] + PAS_chr3_0368_sp [endoplasmic reticulum]

3693. PAS_chr3_0368_export sp to cytosol
   PAS_chr3_0368_sp [endoplasmic reticulum] => PAS_chr3_0368_sp [cytoplasm]

3694. PAS chr3 0368 OG M1 M9 ERADM sec Sbh1p Sss1p Ssh1p Cdc48p Ubx2p Ufd1p Npl4p complex
   8 Ubiquitin_for_Transfer [cytoplasm] + PAS_chr3_0368_OG_M1_M9_misf_G5 [endoplasmic reticulum] => 8 Ubiquitin [cytoplasm] + PAS_chr3_0368_OG_M1_M9_misf_G6 [cytoplasm]

3695. PAS chr3 0368 OG M1 M9 ERAD sec Dsk2p Rad23p Png1p Uba1p complex
   PAS_chr3_0368_OG_M1_M9_misf_G6 [cytoplasm] => 4 N-Acetyl-D-glucosamine 1-phosphate [cytoplasm] + 15 D-Mannose [endoplasmic reticulum] + PAS_chr3_0368_misfolding [cytoplasm]

3696. PAS_chr3_0368_OG_M1_M8_COPII_common_ERGLA_Sec12p_Sar1p_Sec23p_Sec24p_Erv29p COPII formation
   PAS_chr3_0368_OG_M1_M8_COP_coated [endoplasmic reticulum] => PAS_chr3_0368_OG_M1_M8_COP_coated [cytoplasm]

3697. PAS_chr3_0368_OG_M1_M8_COPII_common_ERGLA_Ypt1p_Uso1p_bug1p_Bet3p_Bet5p_Trs20p_Trs23p_Trs31p_Trs33p COPII fusion
   H2O [cytoplasm] + GTP [cytoplasm] + PAS_chr3_0368_OG_M1_M8_COP_coated [cytoplasm] => H+ [cytoplasm] + Phosphate [cytoplasm] + GDP [cytoplasm] + PAS_chr3_0368_OG_M1_M8 [Golgi]

3698. PAS chr3 0368 OG M1 M8 GNG M3GNA4G2S2 GOG G1 mature GLER COPI formation Arf1p Gea2p Rer1p Erd2p Cop1p Sec26p Sec27p Sec21p Ret2p Sec28p Ret3p
   2 H2O [cytoplasm] + 2 GTP [cytoplasm] + PAS_chr3_0368_OG_M1_M8_GNG_M3GNA4G2S2_GOG_G1_mature [Golgi] => 2 H+ [cytoplasm] + 2 Phosphate [cytoplasm] + 2 GDP [cytoplasm] + PAS_chr3_0368_OG_M1_M8_GNG_M3GNA4G2S2_GOG_G1_mature_COPI_G1 [cytoplasm]

3699. PAS chr3 0368 OG M1 M8 GNG M3GNA4G2S2 GOG G1 mature GLER COPI uncoating and fission Rer1p Ret2p Cop1p Sec27p Sec21p Bet1p
   PAS_chr3_0368_OG_M1_M8_GNG_M3GNA4G2S2_GOG_G1_mature_COPI_G1 [cytoplasm] => PAS_chr3_0368_mature [endoplasmic reticulum]

3700. PAS_chr3_0368_OG_M1_M8_GNG_M3GNA4G2S2_GOG_G1_mature_GLER3_final demand
   PAS_chr3_0368_mature [endoplasmic reticulum] => PAS_chr3_0368_folding [endoplasmic reticulum membrane]

3701. NTP1er_no_3_fwd_complex_formation
   PAS_chr3_0368_folding [endoplasmic reticulum membrane] => NTP1er_no_3_fwd_complex [cytoplasm]

3702. PAS_chr3_0369_Post_translation_PSTA_sec_BIP_NEFS_complex
   13 H2O [cytoplasm] + 13 ATP [cytoplasm] + PAS_chr3_0369_translocate_3 [cytoplasm] => 13 H+ [cytoplasm] + 13 Phosphate [cytoplasm] + 13 ADP [cytoplasm] + PAS_chr3_0369 [endoplasmic reticulum]

3703. PAS_chr3_0369_Signal peptidase
   H2O [cytoplasm] + PAS_chr3_0369_translocate_3 [cytoplasm] => PAS_chr3_0369 [endoplasmic reticulum] + PAS_chr3_0369_sp [endoplasmic reticulum]

3704. PAS_chr3_0369_export sp to cytosol
   PAS_chr3_0369_sp [endoplasmic reticulum] => PAS_chr3_0369_sp [cytoplasm]

3705. PAS chr3 0369 GPI G6 ERADM sec Sbh1p Sss1p Ssh1p Cdc48p Ubx2p Ufd1p Npl4p complex
   8 Ubiquitin_for_Transfer [cytoplasm] + PAS_chr3_0369_GPI_G6_misf_G5 [endoplasmic reticulum] => 8 Ubiquitin [cytoplasm] + PAS_chr3_0369_GPI_G6_misf_G6 [cytoplasm]

3706. PAS_chr3_0369_GPI_G6_COPII_GPI_ERGLB_Sec13p_Sec31p_Sec16p_Sed4p_Sec5p_Sec17p COPII formation
   PAS_chr3_0369_GPI_G6_GPI_G1_COP [endoplasmic reticulum] => PAS_chr3_0369_GPI_G6_GPI_G2_COP [cytoplasm]

3707. PAS_chr3_0369_GPI_G6_COPII_GPI_ERGLB_Ypt1p_Uso1p_Bet3p_Bet5p_Trs20p_Trs23p_Trs31p_Trs33p_complex COPII fusion
   H2O [cytoplasm] + GTP [cytoplasm] + PAS_chr3_0369_GPI_G6_GPI_G2_COP [cytoplasm] => H+ [cytoplasm] + Phosphate [cytoplasm] + GDP [cytoplasm] + PAS_chr3_0369_GPI_G6 [Golgi]

3708. PAS chr3 0369 GPI G6 mature GLER COPI formation Arf1p Gea2p Rer1p Erd2p Cop1p Sec26p Sec27p Sec21p Ret2p Sec28p Ret3p
   2 H2O [cytoplasm] + 2 GTP [cytoplasm] + PAS_chr3_0369_GPI_G6_mature [Golgi] => 2 H+ [cytoplasm] + 2 Phosphate [cytoplasm] + 2 GDP [cytoplasm] + PAS_chr3_0369_GPI_G6_mature_COPI_G1 [cytoplasm]

3709. PAS chr3 0369 GPI G6 mature GLER COPI uncoating and fission Rer1p Ret2p Cop1p Sec27p Sec21p Bet1p
   PAS_chr3_0369_GPI_G6_mature_COPI_G1 [cytoplasm] => PAS_chr3_0369_mature [endoplasmic reticulum]

3710. PAS_chr3_0369_GPI_G6_mature_GLER3_final demand
   PAS_chr3_0369_mature [endoplasmic reticulum] => PAS_chr3_0369_folding [endoplasmic reticulum membrane]

3711. GPIAT_no_1_fwd_complex_formation
   PAS_chr3_0369_folding [endoplasmic reticulum membrane] => GPIAT_no_1_fwd_complex [cytoplasm]

3712. GPIAT_no_1_rvs_complex_formation
   PAS_chr3_0369_folding [endoplasmic reticulum membrane] => GPIAT_no_1_rvs_complex [cytoplasm]

3713. PAS_chr3_0371_Post_translation_PSTA_sec_BIP_NEFS_complex
   10 H2O [cytoplasm] + 10 ATP [cytoplasm] + PAS_chr3_0371_translocate_3 [cytoplasm] => 10 H+ [cytoplasm] + 10 Phosphate [cytoplasm] + 10 ADP [cytoplasm] + PAS_chr3_0371 [endoplasmic reticulum]

3714. PAS_chr3_0371_Signal peptidase
   H2O [cytoplasm] + PAS_chr3_0371_translocate_3 [cytoplasm] => PAS_chr3_0371 [endoplasmic reticulum] + PAS_chr3_0371_sp [endoplasmic reticulum]

3715. PAS_chr3_0371_export sp to cytosol
   PAS_chr3_0371_sp [endoplasmic reticulum] => PAS_chr3_0371_sp [cytoplasm]

3716. PAS_chr3_0371_M9_Survaliancecplx formation of misfoled protein_Yos9p_Hrd1p_Hrd3p
   8 Ubiquitin_for_Transfer [cytoplasm] + PAS_chr3_0371_M9_misf_G5 [endoplasmic reticulum] => 8 Ubiquitin [cytoplasm] + PAS_chr3_0371_M9_misf_G6 [cytoplasm]

3717. PAS chr3 0371 M9 ERAD sec Dsk2p Rad23p Png1p Uba1p complex
   PAS_chr3_0371_M9_misf_G6 [cytoplasm] => 2 N-Acetyl-D-glucosamine 1-phosphate [cytoplasm] + 7 D-Mannose [endoplasmic reticulum] + PAS_chr3_0371_misfolding [cytoplasm]

3718. PAS_chr3_0371_M8_COPII_common_ERGLA_Sec12p_Sar1p_Sec23p_Sec24p_Erv29p COPII formation
   PAS_chr3_0371_M8_COP_coated [endoplasmic reticulum] => PAS_chr3_0371_M8_COP_coated [cytoplasm]

3719. PAS_chr3_0371_M8_COPII_common_ERGLA_Ypt1p_Uso1p_Bet3p_Bet5p_Trs20p_Trs23p_Trs31p_Trs33p COPII fusion
   H2O [cytoplasm] + GTP [cytoplasm] + PAS_chr3_0371_M8_COP_coated [cytoplasm] => H+ [cytoplasm] + Phosphate [cytoplasm] + GDP [cytoplasm] + PAS_chr3_0371_M8 [Golgi]

3720. PAS chr3 0371 M8 GNG M3GNA4G2S2 mature GLER COPI formation Arf1p Gea2p Rer1p Erd2p Cop1p Sec26p Sec27p Sec21p Ret2p Sec28p Ret3p
   2 H2O [cytoplasm] + 2 GTP [cytoplasm] + PAS_chr3_0371_M8_GNG_M3GNA4G2S2_mature [Golgi] => 2 H+ [cytoplasm] + 2 Phosphate [cytoplasm] + 2 GDP [cytoplasm] + PAS_chr3_0371_M8_GNG_M3GNA4G2S2_mature_COPI_G1 [cytoplasm]

3721. PAS chr3 0371 M8 GNG M3GNA4G2S2 mature GLER COPI uncoating and fission Rer1p Ret2p Cop1p Sec27p Sec21p Bet1p
   PAS_chr3_0371_M8_GNG_M3GNA4G2S2_mature_COPI_G1 [cytoplasm] => PAS_chr3_0371_mature [endoplasmic reticulum]

3722. PAS_chr3_0386_Post_translation_PSTA_sec_BIP_NEFS_complex
   10 H2O [cytoplasm] + 10 ATP [cytoplasm] + PAS_chr3_0386_translocate_3 [cytoplasm] => 10 H+ [cytoplasm] + 10 Phosphate [cytoplasm] + 10 ADP [cytoplasm] + PAS_chr3_0386 [endoplasmic reticulum]

3723. PAS_chr3_0386_Signal peptidase
   H2O [cytoplasm] + PAS_chr3_0386_translocate_3 [cytoplasm] => PAS_chr3_0386 [endoplasmic reticulum] + PAS_chr3_0386_sp [endoplasmic reticulum]

3724. PAS_chr3_0386_export sp to cytosol
   PAS_chr3_0386_sp [endoplasmic reticulum] => PAS_chr3_0386_sp [cytoplasm]

3725. PAS_chr3_0386_ERADM_sec_Sbh1p_Sss1p_Ssh1p_Cdc48p_Ubx2p_Ufd1p_Npl4p_complex
   8 Ubiquitin_for_Transfer [cytoplasm] + PAS_chr3_0386_misf_G5 [endoplasmic reticulum] => 8 Ubiquitin [cytoplasm] + PAS_chr3_0386_misf_G6 [cytoplasm]

3726. PAS_chr3_0386_COPII_common_ERGLA_Sec12p_Sar1p_Sec23p_Sec24p_Erv29p COPII formation
   PAS_chr3_0386_COP_coated [endoplasmic reticulum] => PAS_chr3_0386_COP_coated [cytoplasm]

3727. PAS_chr3_0386_COPII_common_ERGLA_Ypt1p_Uso1p_bug1p_Bet3p_Bet5p_Trs20p_Trs23p_Trs31p_Trs33p COPII fusion
   H2O [cytoplasm] + GTP [cytoplasm] + PAS_chr3_0386_COP_coated [cytoplasm] => H+ [cytoplasm] + Phosphate [cytoplasm] + GDP [cytoplasm] + PAS_chr3_0386 [Golgi]

3728. PAS chr3 0386 mature GLER COPI formation Arf1p Gea2p Rer1p Erd2p Cop1p Sec26p Sec27p Sec21p Ret2p Sec28p Ret3p
   2 H2O [cytoplasm] + 2 GTP [cytoplasm] + PAS_chr3_0386_mature [Golgi] => 2 H+ [cytoplasm] + 2 Phosphate [cytoplasm] + 2 GDP [cytoplasm] + PAS_chr3_0386_mature_COPI_G1 [cytoplasm]

3729. PAS chr3 0386 mature GLER COPI uncoating and fission Rer1p Ret2p Cop1p Sec27p Sec21p Bet1p
   PAS_chr3_0386_mature_COPI_G1 [cytoplasm] => PAS_chr3_0386_mature [endoplasmic reticulum]

3730. PAS_chr3_0386_mature_GLER3_final demand
   PAS_chr3_0386_mature [endoplasmic reticulum] => PAS_chr3_0386_folding [endoplasmic reticulum membrane]

3731. BMTer_no_5_fwd_complex_formation
   PAS_chr3_0386_folding [endoplasmic reticulum membrane] => BMTer_no_5_fwd_complex [cytoplasm]

3732. GPIMTer_no_5_fwd_complex_formation
   PAS_chr3_0386_folding [endoplasmic reticulum membrane] => GPIMTer_no_5_fwd_complex [cytoplasm]

3733. H5MTer_no_5_fwd_complex_formation
   PAS_chr3_0386_folding [endoplasmic reticulum membrane] => H5MTer_no_5_fwd_complex [cytoplasm]

3734. H6MTer_no_5_fwd_complex_formation
   PAS_chr3_0386_folding [endoplasmic reticulum membrane] => H6MTer_no_5_fwd_complex [cytoplasm]

3735. H6MTer_no_5_rvs_complex_formation
   PAS_chr3_0386_folding [endoplasmic reticulum membrane] => H6MTer_no_5_rvs_complex [cytoplasm]

3736. Importing PAS_chr3_0402 into m
   PAS_chr3_0402_peptide [cytoplasm] => PAS_chr3_0402_peptide [mitochondrion]

3737. export PAS_chr3_0402 subunit from m
   PAS_chr3_0402_subunit [mitochondrion] => PAS_chr3_0402_subunit [cytoplasm]

3738. Importing PAS_chr3_0408 into m
   PAS_chr3_0408_peptide [cytoplasm] => PAS_chr3_0408_peptide [mitochondrion]

3739. export PAS_chr3_0408 subunit from m
   PAS_chr3_0408_subunit [mitochondrion] => PAS_chr3_0408_subunit [cytoplasm]

3740. PAS_chr3_0409_Post_translation_PSTA_sec_BIP_NEFS_complex
   22 H2O [cytoplasm] + 22 ATP [cytoplasm] + PAS_chr3_0409_translocate_3 [cytoplasm] => 22 H+ [cytoplasm] + 22 Phosphate [cytoplasm] + 22 ADP [cytoplasm] + PAS_chr3_0409 [endoplasmic reticulum]

3741. PAS_chr3_0409_Signal peptidase
   H2O [cytoplasm] + PAS_chr3_0409_translocate_3 [cytoplasm] => PAS_chr3_0409 [endoplasmic reticulum] + PAS_chr3_0409_sp [endoplasmic reticulum]

3742. PAS_chr3_0409_export sp to cytosol
   PAS_chr3_0409_sp [endoplasmic reticulum] => PAS_chr3_0409_sp [cytoplasm]

3743. PAS_chr3_0409_OG_M1_Survaliancecplx formation of misfoled protein_Yos9p_Hrd1p_Hrd3p
   8 Ubiquitin_for_Transfer [cytoplasm] + PAS_chr3_0409_OG_M1_misf_G5 [endoplasmic reticulum] => 8 Ubiquitin [cytoplasm] + PAS_chr3_0409_OG_M1_misf_G6 [cytoplasm]

3744. PAS chr3 0409 OG M1 ERAD sec Dsk2p Rad23p Png1p Uba1p complex
   PAS_chr3_0409_OG_M1_misf_G6 [cytoplasm] => 2 D-Mannose [endoplasmic reticulum] + PAS_chr3_0409_misfolding [cytoplasm]

3745. PAS_chr3_0409_OG_M1_COPII_common_ERGLA_Sec12p_Sar1p_Sec23p_Sec24p_Erv29p COPII formation
   PAS_chr3_0409_OG_M1_COP_coated [endoplasmic reticulum] => PAS_chr3_0409_OG_M1_COP_coated [cytoplasm]

3746. PAS_chr3_0409_OG_M1_COPII_common_ERGLA_Ypt1p_Uso1p_bug1p_Bet3p_Bet5p_Trs20p_Trs23p_Trs31p_Trs33p COPII fusion
   H2O [cytoplasm] + GTP [cytoplasm] + PAS_chr3_0409_OG_M1_COP_coated [cytoplasm] => H+ [cytoplasm] + Phosphate [cytoplasm] + GDP [cytoplasm] + PAS_chr3_0409_OG_M1 [Golgi]

3747. PAS chr3 0409 OG M1 GOG G1 mature LDSV Arf1p Sec3p Sec5p Sec6p Sec8p Sec10p Sec15p Exo70p Exo84p Sec4p Chc1p Clc1p
   H2O [cytoplasm] + GTP [cytoplasm] + PAS_chr3_0409_OG_M1_GOG_G1_mature [Golgi] => H+ [cytoplasm] + Phosphate [cytoplasm] + GDP [cytoplasm] + PAS_chr3_0409_folding [cell envelope]

3748. NAt3_1_no_1_fwd_complex_formation
   PAS_chr3_0409_folding [cell envelope] => NAt3_1_no_1_fwd_complex [cytoplasm]

3749. NAt3_1_no_1_rvs_complex_formation
   PAS_chr3_0409_folding [cell envelope] => NAt3_1_no_1_rvs_complex [cytoplasm]

3750. Importing PAS_chr3_0424 into m
   PAS_chr3_0424_peptide [cytoplasm] => PAS_chr3_0424_peptide [mitochondrion]

3751. export PAS_chr3_0424 subunit from m
   PAS_chr3_0424_subunit [mitochondrion] => PAS_chr3_0424_subunit [cytoplasm]

3752. PAS_chr3_0425_Post_translation_PSTA_sec_BIP_NEFS_complex
   9 H2O [cytoplasm] + 9 ATP [cytoplasm] + PAS_chr3_0425_translocate_3 [cytoplasm] => 9 H+ [cytoplasm] + 9 Phosphate [cytoplasm] + 9 ADP [cytoplasm] + PAS_chr3_0425 [endoplasmic reticulum]

3753. PAS_chr3_0425_Signal peptidase
   H2O [cytoplasm] + PAS_chr3_0425_translocate_3 [cytoplasm] => PAS_chr3_0425 [endoplasmic reticulum] + PAS_chr3_0425_sp [endoplasmic reticulum]

3754. PAS_chr3_0425_export sp to cytosol
   PAS_chr3_0425_sp [endoplasmic reticulum] => PAS_chr3_0425_sp [cytoplasm]

Subsystem: Transport